Phosphatidylethanolamine Biosynthesis PE(14:0/20:3(8Z,11Z,14Z)) (SMP0087475, PW088494)

Organism: Rattus norvegicus
Category: Metabolite Pathway / Metabolic
Propagated by homology from SM

Summary
Phosphatidylethanolamines (PE) are a class of phospholipids that incorporate a phosphoric acid headgroup into a diacylglycerol backbone. They are the second most abundant phospholipid in eukaryotic cell membranes, and contrary to phosphatidylcholine, it is concentrated with phosphatidylserine in the cell membrane's inner leaflet. In the visualization, all enzymes that are dark green in colour are membrane-localized. The first pathway synthesizes phosphatidylethanolamine from ethanolamine via the Kennedy pathway. First, the cytosol-localized enzyme choline/ethanolamine kinase catalyzes the conversion of choline into phosphocholine. Second, choline-phosphate cytidylyltransferase, localized to the endoplasmic reticulum membrane, catalyzes the conversion of phosphocholine to CDP-choline. Last, choline/ethanolaminephosphotransferase catalyzes phosphatidylcholine biosynthesis from CDP-choline. It requires either magnesium or manganese ions as cofactors. Phosphatidylethanolamine is also synthesized from phosphatidylserine at the mitochondrial inner membrane by phosphatidylserine decarboxylase. Phosphatidylserine, itself, is synthesized using a base-exchange reaction with phosphatidylcholine. This reaction is catalyzed by phosphatidylserine synthase which is located in the endoplasmic reticulum membrane.

Reactions
1. L-Serine + PC(14:0/20:3(8Z,11Z,14Z)) => Choline + PS(14:0/20:3(8Z,11Z,14Z)); catalyst: Phosphatidylserine synthase 1 (Ptdss1); EC 2.7.8.-
2. Transport: PS(14:0/20:3(8Z,11Z,14Z)) [Endoplasmic Reticulum Membrane] => PS(14:0/20:3(8Z,11Z,14Z)) [Mitochondrial Inner Membrane]
3. PS(14:0/20:3(8Z,11Z,14Z)) => PE(14:0/20:3(8Z,11Z,14Z)) + Carbon dioxide; catalyst: Phosphatidylserine decarboxylase proenzyme, mitochondrial (Pisd)
4. Transport: PE(14:0/20:3(8Z,11Z,14Z)) [Endoplasmic Reticulum Membrane] => PE(14:0/20:3(8Z,11Z,14Z)) [Mitochondrial Inner Membrane]
5. Ethanolamine + Adenosine triphosphate => Adenosine diphosphate + Hydrogen Ion + O-Phosphoethanolamine; catalyst: Choline/ethanolamine kinase (Chka); EC 2.7.1.82
6. Cytidine triphosphate + O-Phosphoethanolamine => CDP-Ethanolamine + Pyrophosphate; catalyst: Ethanolamine-phosphate cytidylyltransferase (Pcyt2); EC 2.7.7.14
7. CDP-Ethanolamine + DG(14:0/20:3(8Z,11Z,14Z)/0:0) => Cytidine monophosphate + PE(14:0/20:3(8Z,11Z,14Z)); catalyst: Cholinephosphotransferase 1 (Chpt1)

Linked pathways
Phosphatidylcholine Biosynthesis via PC(14:0/20:3(8Z,11Z,14Z))

Proteins
Phosphatidylserine decarboxylase proenzyme, mitochondrial (Pisd, D3ZAW2); Phosphatidylserine synthase 1 (Ptdss1, Q5PQL5); Ethanolamine-phosphate cytidylyltransferase (Pcyt2, O88637); Choline kinase alpha (Chka, Q01134); Cholinephosphotransferase 1 (Chpt1, Q66H21)

Metabolites
Adenosine diphosphate; Adenosine triphosphate; CDP-Ethanolamine; Carbon dioxide; Choline; Cytidine monophosphate; Cytidine triphosphate; DG(14:0/20:3(8Z,11Z,14Z)/0:0); Ethanolamine; Hydrogen Ion; L-Serine; O-Phosphoethanolamine; PC(14:0/20:3(8Z,11Z,14Z)); PE(14:0/20:3(8Z,11Z,14Z)); PS(14:0/20:3(8Z,11Z,14Z)); Pyrophosphate

References
PMID 15057822, PMID 15632090, PMID 22673903, PMID 15489334, PMID 6862014, PMID 2618245